Methionine and cysteine metabolism in Streptococcus agalactiae CCUG 37736
Subsystem of AGORA2 Streptococcus agalactiae CCUG 37736, a genome-scale metabolic model of Streptococcus agalactiae CCUG 37736, version 2.01. It holds 24 reactions and 28 genes.

reaction | equation | compartment | EC | gene rule | PMID
homoserine O-trans-acetylase | Acetyl-CoA + L-homoserine ⇌ O-Acetyl-L-homoserine + CoA | cytosol | 2.3.1.31 | - | -
O-Acetyl-L-homoserine acetate-lyase | O-Acetyl-L-homoserine + Reduced thioredoxin + thiosulfate(2-) ⇌ Acetate + H+ + L-homocysteine + Sulfite + Oxidized thioredoxin | cytosol | 2.5.1.49 | - | -
cysteine synthase (Thiosulfate) | O-Acetyl-L-serine + Reduced thioredoxin + thiosulfate(2-) ⇌ Acetate + L-cysteine + H+ + Sulfite + Oxidized thioredoxin | cytosol | 2.5.1.47 | SAG0059_RS119315 | -
Cysteine Desulfhydrase | L-cysteine + H2O → Hydrogen sulfide + Ammonium + Pyruvate | cytosol | 4.4.1.1 | SAG0059_RS120040 | -
cysteine synthase | O-Acetyl-L-serine + Hydrogen sulfide → Acetate + L-cysteine + H+ | cytosol | 2.5.1.47 | 1105258.3.296_5.peg | -
3-sulfolactate bisulfite-lyase | 3-Sulfolactate ⇌ H+ + Pyruvate + Sulfite | cytosol | - | SAG0059_RS116190 or WP_001116201.1 | -
3-Mercaptopyruvate:Cyanide Sulfurtransferase | 3-mercaptopyruvate + Sulfite → Pyruvate + thiosulfate(2-) | cytosol | 2.8.1.2 | WP_000009965.1 or SAG0059_RS112470 | -
L-methionine-S-oxide reductase, reversible | L-Methionine Sulfoxide + Reduced thioredoxin ⇌ H2O + L-methionine + Oxidized thioredoxin | cytosol | 1.8.4.13, 1.8.4.14 | SAG0059_RS116065 | -
Methionine Adenosyltransferase | ATP + H2O + L-methionine → S-Adenosyl-L-methionine + phosphate + Diphosphate | cytosol | 2.5.1.6 | SAG0059_RS113120 | -
Methyltransferase | 5 Methyltetrahydropteroyltri L glutamate + S-Adenosyl-L-homocysteine + H+ ⇌ S-Adenosyl-L-methionine + Tetrahydropteroyltri L glutamate | cytosol | 2.1.1.- | SAG0059_RS113400 | -
S-adenosyl-L-methionine:S-adenosyl-L-methionine 3-amino-3-carboxypropyltransferase | 3 S-Adenosyl-L-methionine ⇌ 3 5-Methylthioadenosine + 4 H+ + Nicotianamine | cytosol | - | SAG0059_RS119315 | -
homocysteine S-methyltransferase | S-Adenosyl-L-methionine + L-homocysteine → S-Adenosyl-L-homocysteine + H+ + L-methionine | cytosol | 2.1.1.10 | 1105258.3.1949.peg | -
Adenosylhomocysteinase | S-Adenosyl-L-homocysteine + H2O ⇌ Adenosine + L-homocysteine | cytosol | 3.3.1.1 | WP_000128170.1 or SAG0059_RS115610 or WP_000158744.1 | -
Cystathionine Beta-Synthase | L-homocysteine + L-serine → L-cystathionine + H2O | cytosol | 4.2.1.22 | 1105258.3.296_5.peg | -
cystathionine b-lyase | L-cystathionine + H2O → L-homocysteine + Ammonium + Pyruvate | cytosol | 4.4.1.8 | 1105258.3.156_18.peg | -
Homocysteine Methyltransferase | L-homocysteine + S-Methyl-L-methionine → H+ + 2 L-methionine | cytosol | 2.1.1.10 | SAG0059_RS111430 or WP_000532340.1 | -
5-MethyltetrahydrofolateL-homocysteine S-methyltransferase | 5-Methyltetrahydrofolate + L-homocysteine ⇌ H+ + L-methionine + 5,6,7,8-Tetrahydrofolate | cytosol | 2.1.1.13 | - | -
5 methyltetrahydropteroyltriglutamate homocysteine S methyltransferase | 5 Methyltetrahydropteroyltri L glutamate + L-homocysteine → L-methionine + Tetrahydropteroyltri L glutamate | cytosol | 2.1.1.14 | 1105258.3.1544_18.peg | -
S-adenosylhomocysteine nucleosidase reversible | S-Adenosyl-L-homocysteine + H2O ⇌ Adenine + S-Ribosyl-L-homocysteine | cytosol | 3.2.2.9 | SAG0059_RS114235 and SAG0059_RS114235 | -
S-ribosylhomocysteine cleavage enzyme | S-Ribosyl-L-homocysteine → 4,5-dihydroxy-2,3-pentanedione + L-homocysteine | cytosol | 4.4.1.21 | SAG0059_RS119455 or WP_000159882.1 | -
3-Mercaptolactate:NAD+ Oxidoreductase | 3-Mercaptolactate + NAD+ ⇌ H+ + 3-mercaptopyruvate + NADH | cytosol | 1.1.1.27 | WP_000197055.1 or SAG0059_RS116640 or SAG0059_RS117060 or QOR44_RS04470 [WP_000127487.1] | -
3-Mercaptopyruvate Sulfurtransferase | hydrogen cyanide + 3-mercaptopyruvate → H+ + Pyruvate + thiocyanate | cytosol | 2.8.1.2 | WP_000009965.1 or SAG0059_RS112470 | -
Serine acetyltransferase (EC 2.3.1.30) | Acetyl-CoA + L-serine → O-Acetyl-L-serine + CoA | cytosol | 2.3.1.30 | 1105258.3.1031_1.peg | -
L-Serine Ammonia-Lyase Ec:4.3.1.17 | L-serine → Ammonium + Pyruvate | cytosol | 4.3.1.17 | SAG0059_RS120515 and SAG0059_RS120510 | -